# Two-component system - Rickettsia canadensis McKiel
KEGG pathway rcm02020
Organism: Rickettsia canadensis McKiel (Prokaryotes > Bacteria > Alphaproteobacteria > Rickettsia)
Derived from the reference map by orthology, which does not show that the pathway is active here.
Class: Environmental Information Processing > Signal transduction

Interactions and regulation (reference wiring, genes placed by orthology)
  Potassium cation is linked to A1E_03225 [envZ] (relation type not given).
  A1E_03225 [envZ] activates A1E_03220 [ompR] by phosphorylation.
  Nitrogen is linked to A1E_01705 [ntrY] (relation type not given).
  A1E_01705 [ntrY] activates A1E_02110 [ntrX] by phosphorylation.
  A1E_01325 [pleC] activates pleD by phosphorylation.
  pleD is linked to 3',5'-Cyclic diGMP (relation type not given).

Genes
  A1E_03225: Osmolarity sensor protein EnvZ [K07638; EC 2.7.13.3]
  A1E_03220: petR protein [K07659]
  ruvC (A1E_00630): Holliday junction resolvase [K04771; EC 3.4.21.107]
  A1E_01480: Cytochrome c oxidase assembly protein [K02259; EC 1.17.99.9]
  A1E_01825: hypothetical protein [K02313]
  A1E_02890: Glutamine synthetase [K01915; EC 6.3.1.2]
  A1E_01705: nitrogen regulation protein ntrY [K13598; EC 2.7.13.3]
  A1E_02110: nitrogen assimilation regulatory protein NtrX [K13599]
  A1E_01325: Histidine kinase sensor protein [K07716; EC 2.7.13.3]
  pleD (A1E_01370): response regulator PleD [K02488; EC 2.7.7.65]
  A1E_00340: preprotein translocase subunit SecB [K13584]
  A1E_01555: Ubiquinol-cytochrome c reductase, iron-sulfur subunit [K00411; EC 7.1.1.8]
  A1E_01560: Cytochrome b [K00412]
  A1E_01565: Cytochrome c1, heme protein precursor [K00413]
  A1E_01455: cytochrome c [K08738]
  A1E_01235: cytochrome d ubiquinol oxidase subunit I [K00425; EC 7.1.1.7]
  A1E_01240: Cytochrome d ubiquinol oxidase subunit II [K00426; EC 7.1.1.7]
  A1E_01300: outer membrane protein tolC precursor [K12340]
  A1E_03810: UDP-N-acetylglucosamine 2-epimerase [K24258; EC 5.1.3.28]
